One subsystem of Lactobacillus delbrueckii subsp. bulgaricus strain Lb1-WT (Tjmoutinho/Lactobacillus), a genome-scale metabolic model of Lactobacillus delbrueckii subsp. bulgaricus: 7 reactions and 10 genes.
The model file names no subsystems; reactions are grouped by the subsystem or pathway that their identifiers have in BiGG, VMH, KEGG or MetaCyc, so a group may be only a fragment of its pathway.

1. UTP:D-Tagatose 6-phosphate 1-phosphotransferase, EC 2.7.1.11
   UTP + D-Tagatose 6-phosphate ⇌ UDP + H+ + D-Tagatose 1,6-biphosphate  (cytosol)
   Genes: 1585_._17_._peg_._347 or 1585_._17_._peg_._348 or 1585_._17_._peg_._383 or 1585_._17_._peg_._384

2. CTP:D-Tagatose 6-phosphate 1-phosphotransferase, EC 2.7.1.11
   CTP + D-Tagatose 6-phosphate ⇌ H+ + CDP + D-Tagatose 1,6-biphosphate  (cytosol)
   Genes: 1585_._17_._peg_._347 or 1585_._17_._peg_._348 or 1585_._17_._peg_._383 or 1585_._17_._peg_._384

3. ATP:D-tagatose-6-phosphate 1-phosphotransferase, EC 2.7.1.11, 2.7.1.144, 2.7.1.56
   ATP + D-Tagatose 6-phosphate ⇌ ADP + H+ + D-Tagatose 1,6-biphosphate  (cytosol)
   Genes: 1585_._17_._peg_._814 or (1585_._17_._peg_._1012 or 1585_._17_._peg_._698) or (1585_._17_._peg_._347 or 1585_._17_._peg_._348 or 1585_._17_._peg_._383 or 1585_._17_._peg_._384)

4. ITP:D-Tagatose 6-phosphate 1-phosphotransferase, EC 2.7.1.11
   ITP + D-Tagatose 6-phosphate ⇌ H+ + IDP + D-Tagatose 1,6-biphosphate  (cytosol)
   Genes: 1585_._17_._peg_._347 or 1585_._17_._peg_._348 or 1585_._17_._peg_._383 or 1585_._17_._peg_._384

5. UDPglucose 4-epimerase, EC 5.1.3.2
   UDP-glucose ⇌ UDP-galactose  (cytosol)
   Genes: 1585_._17_._peg_._659

6. UDP-D-galactopyranose furanomutase, EC 5.4.99.9
   UDP-galactose ⇌ UDP-D-galacto-1,4-furanose  (cytosol)
   Genes: 1585_._17_._peg_._1142

7. 2-dehydro-3-deoxy-D-galactonate-6-phosphate D-glyceraldehyde-3-phosphate-lyase (pyruvate-forming), EC 4.1.2.21, 4.1.2.55
   2-Dehydro-3-deoxy-D-galactonate 6-phosphate ⇌ Pyruvate + Glyceraldehyde3-phosphate  (cytosol)
   Genes: 1585_._17_._peg_._79

Subsystem: Galactose metabolism